Purine catabolism in Escherichia coli BCE002 MS12
Subsystem of AGORA2 Escherichia coli BCE002 MS12, a genome-scale metabolic model of Escherichia coli BCE002 MS12, version 2.01. It holds 17 reactions and 25 genes.

reaction | equation | compartment | EC | gene rule | PMID
5aizc decarboxylase | 5-amino-1-(5-phospho-D-ribosyl)imidazole-4-carboxylate + proton => 5-amino-1-(5-phospho-D-ribosyl)imidazole + Carbon dioxide | cytosol | 4.1.1.21 | (ECBCE002MS12_RS19525 and ECBCE002MS12_RS19520) or ECBCE002MS12_RS19525 or ECBCE002MS12_RS19520 | -
5-Hydroxyisourate amidohydrolase | 5-Hydroxyisourate + Water <=> 5-Hydroxy-2-oxo-4-ureido-2,5-dihydro-1H-imidazole-5-carboxylate + proton | cytosol | - | ECBCE002MS12_RS16905 or WP_000126567.1 | -
Adenosine Deaminase | Adenosine + Water + proton => Inosine + Ammonium | cytosol | 3.5.4.4 | ECBCE002MS12_RS14115 or WP_000567488.1 | -
Purine-Nucleoside Phosphorylase (Inosine) | Inosine + hydrogenphosphate <=> Hypoxanthine + alpha-D-Ribose 1-phosphate | cytosol | 2.4.2.1, 2.4.2.15 | (ECBCE002MS12_RS00120 or ECBCE002MS12_RS22930) or (WP_001700034.1 or WP_000224877.1) | -
Purine-Nucleoside Phosphorylase (Deoxyinosine) | Deoxyinosine + hydrogenphosphate <=> 2-Deoxy-D-ribose 1-phosphate + Hypoxanthine | cytosol | 2.4.2.1, 2.4.2.4 | (ECBCE002MS12_RS00120 or ECBCE002MS12_RS22930) or (WP_000224877.1 or WP_001700034.1) | -
Purine-Nucleoside Phosphorylase (Deoxyadenosine) | 2-deoxyadenosine + hydrogenphosphate <=> 2-Deoxy-D-ribose 1-phosphate + Adenine | cytosol | 2.4.2.1 | (ECBCE002MS12_RS00120 or ECBCE002MS12_RS22930) or (WP_000224877.1 or WP_001700034.1) | -
Purine-Nucleoside Phosphorylase (Deoxyguanosine) | Deoxyguanosine + hydrogenphosphate <=> 2-Deoxy-D-ribose 1-phosphate + Guanine | cytosol | 2.4.2.1, 2.4.2.4 | (ECBCE002MS12_RS00120 or ECBCE002MS12_RS22930) or (WP_001700034.1 or WP_000224877.1) | -
Guanine Deaminase | Guanine + Water + proton => Ammonium + Xanthine | cytosol | 3.5.4.3 | (WP_001295158.1 or ECBCE002MS12_RS07880) or (WP_000567488.1 or ECBCE002MS12_RS14115) | -
Xanthine phosphoribosyltransferase, reversible | Diphosphate + Xanthosine 5-phosphate <=> 5-Phospho-alpha-D-ribose 1-diphosphate + Xanthine | cytosol | 2.4.2.22, 2.4.2.8 | ECBCE002MS12_RS21535 or ECBCE002MS12_RS20830 or WP_001291990.1 | -
Xanthine:NAD+ Oxidoreductase | Water + Nicotinamide adenine dinucleotide + Xanthine => proton + Nicotinamide adenine dinucleotide - reduced + Urate | cytosol | 1.17.1.4 | ECBCE002MS12_RS20610 or (ECBCE002MS12_RS07950 and ECBCE002MS12_RS07955 and ECBCE002MS12_RS07960) | -
Purine-Nucleoside Phosphorylase (Guanosine) | Guanosine + hydrogenphosphate <=> Guanine + alpha-D-Ribose 1-phosphate | cytosol | 2.4.2.1, 2.4.2.15 | (ECBCE002MS12_RS00120 or ECBCE002MS12_RS22930) or (WP_001700034.1 or WP_000224877.1) | -
Purine nucleoside:orthophosphate ribosyltransferase | Nebularine + hydrogenphosphate <=> Purine + alpha-D-Ribose 1-phosphate | cytosol | - | WP_000224877.1 or WP_001700034.1 | -
adenosine hydrolase | Adenosine + Water => Adenine + D-ribose | cytosol | 3.2.2.8 | ECBCE002MS12_RS11845 or ECBCE002MS12_RS21990 | -
allantoinase | Allantoin + Water => allantoate + proton | cytosol | 3.5.2.5 | ECBCE002MS12_RS19575 | -
5-Nucleotidase (IMP) | Water + IMP => Inosine + hydrogenphosphate | cytosol | 3.1.3.5, 3.1.3.99 | ECBCE002MS12_RS19715 | -
ureidoglycolate dehydrogenase | Nicotinamide adenine dinucleotide + (-)-Ureidoglycolate => proton + Nicotinamide adenine dinucleotide - reduced + Oxalureate | cytosol | 1.1.1.154 | (WP_000703894.1 or ECBCE002MS12_RS19550) or (WP_000703894.1 or ECBCE002MS12_RS19550) | -
(S)-urdglyc[c]:nad[c]P+ oxidoreductase | Nicotinamide adenine dinucleotide phosphate + (-)-Ureidoglycolate <=> proton + Nicotinamide adenine dinucleotide phosphate - reduced + Oxalureate | cytosol | 1.1.1.154 | (ECBCE002MS12_RS19550 or WP_000703894.1) or (WP_000703894.1 or ECBCE002MS12_RS19550) | -